One subsystem of bin12.mdl (vicru93/Community-scale-metabolic-modelling-in-AD), a genome-scale metabolic model of an organism or community that the file does not name: 8 reactions and 13 genes.
The model file names no subsystems; reactions are grouped by the subsystem or pathway that their identifiers have in BiGG, VMH, KEGG or MetaCyc, so a group may be only a fragment of its pathway.

reaction | equation | compartment | EC | gene rule | PMID
UDP-N-acetylmuramoyl-L-alanyl-D-glutamyl-L-lysine:alanyl-D-alanine | ATP + Ala-Ala + UDP-N-acetylmuramoyl-L-alanyl-gamma-D-glutamyl-L-lysine -> ADP + Phosphate + H+ + UDPMurAc(oyl-L-Ala-D-gamma-Glu-L-Lys-D-Ala-D-Ala) | cytosol | 6.3.2.10 | bin12.fa_assembly.RAST.CDS.984 and bin12.fa_assembly.RAST.CDS.1816 and bin12.fa_assembly.RAST.CDS.1816_mRNA | -
UDPMurAc(oyl-L-Ala-D-gamma-Glu-L-Lys-D-Ala-D-Ala):undecaprenyl-phosphate phospho-N-acetylmuramoyl-pentapeptide-transferase | Undecaprenylphosphate + UDPMurAc(oyl-L-Ala-D-gamma-Glu-L-Lys-D-Ala-D-Ala) <-> UMP + MurAc(oyl-L-Ala-D-gamma-Glu-L-Lys-D-Ala-D-Ala)-diphospho- undecaprenol | cytosol | 2.7.8.13 | bin12.fa_assembly.RAST.CDS.638_mRNA and bin12.fa_assembly.RAST.CDS.638 | -
UDP-N-acetylmuramoyl-L-alanyl-gamma-D-glutamyl-meso-2,6-diaminopimeloyl-D-alanyl-D-alanine:undecaprenyl-phosphate phospho-N-acetylmuramoyl-pentapeptide-transferase | Undecaprenylphosphate + UDP-N-acetylmuramoyl-L-alanyl-D-glutamyl-6-carboxy-L-lysyl-D-alanyl- D-alanine <-> UMP + Undecaprenyl-diphospho-N-acetylmuramoyl-L-alanyl-D-glutamyl-meso-2-6-diaminopimeloyl-D-alanyl-D-alanine | cytosol | 2.7.8.13 | bin12.fa_assembly.RAST.CDS.638_mRNA and bin12.fa_assembly.RAST.CDS.638 | -
UDP-N-acetyl-D-glucosamine:undecaprenyl-diphospho-N-acetylmuramoyl-L-alanyl-gamma-D-glutamyl-meso-2,6-diaminopimeloyl-D-alanyl-D-alanine 4-beta-N-acetylglucosaminlytransferase | UDP-N-acetylglucosamine + Undecaprenyl-diphospho-N-acetylmuramoyl-L-alanyl-D-glutamyl-meso-2-6-diaminopimeloyl-D-alanyl-D-alanine <-> UDP + Undecaprenyl-diphospho-N-acetylmuramoyl--N-acetylglucosamine-L-ala-D-glu-meso-2-6-diaminopimeloyl-D-ala-D-ala | cytosol | 2.4.1.227 | bin12.fa_assembly.RAST.CDS.635 and bin12.fa_assembly.RAST.CDS.635_mRNA | -
Undecaprenyl-diphospho-N-acetylmuramoyl-(N-acetylglucosamine)- | ATP + NH3 + Undecaprenyl-diphospho-N-acetylmuramoyl--N-acetylglucosamine-L-ala-D-glu-meso-2-6-diaminopimeloyl-D-ala-D-ala -> ADP + Phosphate + H+ + Undecaprenyl-diphospho-N-acetylmuramoyl-(N-acetylglucosamine)-L-alanyl-D-glutaminyl-meso-2,6-diaminopimeloyl-D-alanyl-D-alanine | cytosol | 6.3.1.2 | bin12.fa_assembly.RAST.CDS.1565 and bin12.fa_assembly.RAST.CDS.1565_mRNA | -
UDP-N-acetyl-D-glucosamine:N-acetyl-alpha-D-muramyl(oyl-L-Ala-gamma-D-Glu-L-Lys-D-Ala-D-Ala)-diphosphoundecaprenol 4-beta-N-acetylglucosaminlytransferase | UDP-N-acetylglucosamine + MurAc(oyl-L-Ala-D-gamma-Glu-L-Lys-D-Ala-D-Ala)-diphospho- undecaprenol <-> UDP + Undecaprenyl-diphospho-N-acetylmuramoyl-(N-acetylglucosamine)-L-alanyl-gamma-D-glutamyl-L-lysyl-D-alanyl-D-alanine | cytosol | 2.4.1.227 | bin12.fa_assembly.RAST.CDS.635 and bin12.fa_assembly.RAST.CDS.635_mRNA | -
Undecaprenyl-diphospho-N-acetylmuramoyl-(N-acetylglucosamine)-L-alanyl-gamma-D-glutamyl-L-lysyl-D-alanyl-D-alanine:ammonia ligase (ADP-forming) | ATP + NH3 + Undecaprenyl-diphospho-N-acetylmuramoyl-(N-acetylglucosamine)-L-alanyl-gamma-D-glutamyl-L-lysyl-D-alanyl-D-alanine -> ADP + Phosphate + H+ + Undecaprenyl-diphospho-N-acetylmuramoyl-(N-acetylglucosamine)-L-alanyl-D-isoglutaminyl-L-lysyl-D-alanyl-D-alanine | cytosol | 6.3.5.- | bin12.fa_assembly.RAST.CDS.1565 and bin12.fa_assembly.RAST.CDS.1565_mRNA | -
Undecaprenyl-diphosphate phosphohydrolase | H2O + Bactoprenyl diphosphate -> Phosphate + 2 H+ + Undecaprenylphosphate | cytosol | 3.6.1.27 | bin12.fa_assembly.RAST.CDS.2380_mRNA and bin12.fa_assembly.RAST.CDS.1636 and bin12.fa_assembly.RAST.CDS.1636_mRNA and bin12.fa_assembly.RAST.CDS.2380 | -

Subsystem: Peptidoglycan biosynthesis